One subsystem of Helicobacter typhlonius ATCC BAA 367 (ModelSEED/AGORA2_models), a genome-scale metabolic model of Helicobacter typhlonius: 8 reactions and 6 genes.
The model file names no subsystems; reactions are grouped by the subsystem or pathway that their identifiers have in BiGG, VMH, KEGG or MetaCyc, so a group may be only a fragment of its pathway.

- S-Adenosyl-L-homocysteine + Water -> Adenine + S-Ribosyl-L-homocysteine in the cytoplasm. S-adenosylhomocysteine nucleosidase (EC 3.2.2.9), no gene assigned.
- S-Ribosyl-L-homocysteine -> 4,5-dihydroxy-2,3-pentanedione + L-homocysteine in the cytoplasm. S-ribosylhomocysteine cleavage enzyme (EC 4.4.1.21), encoded by luxS [BN2458_RS02770].
- L-homocysteine + L-serine -> L-cystathionine + Water in the cytoplasm. Cystathionine Beta-Synthase (EC 4.2.1.22), encoded by BN2458_RS03555.
- L-cystathionine + Water -> 2-Oxobutanoate + L-cysteine + Ammonium in the cytoplasm. Cystathionine G-Lyase (EC 4.4.1.1), encoded by BN2458_RS03560.
- O-Acetyl-L-homoserine + Hydrogen sulfide -> Acetate + proton + L-homocysteine in the cytoplasm. O-acetylhomoserine (thiol)-lyase (EC 2.5.1.49), encoded by BN2458_RS07100.
- L-homoserine + Succinyl-CoA -> Coenzyme A + O-Succinyl-L-homoserine in the cytoplasm. homoserine O-succinyltransferase (EC 2.3.1.46), encoded by BN2458_RS07095.
- Hydrogen sulfide + O-Succinyl-L-homoserine -> proton + L-homocysteine + Succinate in the cytoplasm. O-succinylhomoserine lyase (H2S), irreversible (EC 4.2.99.9), encoded by BN2458_RS07100.
- ATP + Water + L-methionine -> S-Adenosyl-L-methionine + hydrogenphosphate + Diphosphate in the cytoplasm. Methionine Adenosyltransferase (EC 2.5.1.6), encoded by metK [BN2458_RS01920].

Genes: BN2458_RS07100, BN2458_RS03560, BN2458_RS03555, BN2458_RS07095, metK, luxS

Subsystem: Methionine Metabolism